One subsystem of iCN718 strain model 470.1375, a genome-scale metabolic model of Acinetobacter baumannii strain 470.1375: 3 reactions and 6 genes.

1. L-glutamate transport via ABC system, EC 3.6.3.21
   ATP C10H12N5O13P3 [cytosol] + L-Glutamate [extracellular space] + H2O [cytosol] → ADP C10H12N5O10P2 [cytosol] + L-Glutamate [cytosol] + H+ [cytosol] + Phosphate [cytosol]
   Genes: artP [ABAYE2158] and ABAYE2160 and ABAYE2161 and ABAYE2159

2. Intracellular transport
   L-Glutamate [cytosol] → L-Glutamate [endoplasmic reticulum]

3. Na+/glutamate symport
   L-Glutamate [extracellular space] + Sodium [extracellular space] → L-Glutamate [cytosol] + Sodium [cytosol]
   Genes: ABAYE1309 or ABAYE2187

Subsystem: GLU transport